Cardiolipin Biosynthesis CL(14:0/18:2(9Z,12Z)/20:4(5Z,8Z,11Z,14Z)/20:3(11Z,14Z,17Z)) (PW277415)

Organism: Mus musculus
Category: Metabolic
Propagated by homology from PW202914

Summary:
Cardiolipin (CL) is an important component of the inner mitochondrial membrane where it constitutes about 20% of the total lipid composition. It is essential for the optimal function of numerous enzymes that are involved in mitochondrial energy metabolism (Wikipedia). Cardiolipin biosynthesis occurs mainly in the mitochondria, but there also exists an alternative synthesis route for CDP-diacylglycerol that takes place in the endoplasmic reticulum. This second route may supplement this pathway. All membrane-localized enzymes are coloured dark green in the image. First, dihydroxyacetone phosphate (or glycerone phosphate) from glycolysis is used by the cytosolic enzyme glycerol-3-phosphate dehydrogenase [NAD(+)] to synthesize sn-glycerol 3-phosphate. Second, the mitochondrial outer membrane enzyme glycerol-3-phosphate acyltransferase esterifies an acyl-group to the sn-1 position of sn-glycerol 3-phosphate to form 1-acyl-sn-glycerol 3-phosphate (lysophosphatidic acid or LPA). Third, the enzyme 1-acyl-sn-glycerol-3-phosphate acyltransferase converts LPA into phosphatidic acid (PA or 1,2-diacyl-sn-glycerol 3-phosphate) by esterifying an acyl-group to the sn-2 position of the glycerol backbone. PA is then transferred to the inner mitochondrial membrane to continue cardiolipin synthesis. Fourth, magnesium-dependent phosphatidate cytidylyltransferase catalyzes the conversion of PA into CDP-diacylglycerol. Fifth, CDP-diacylglycerol--glycerol-3-phosphate 3-phosphatidyltransferase synthesizes phosphatidylglycerophosphate (PGP). Sixth, phosphatidylglycerophosphatase and protein-tyrosine phosphatase dephosphorylates PGP to form phosphatidylglycerol (PG). Last, cardiolipin synthase catalyzes the synthesis of cardiolipin by transferring a phosphatidyl group from a second CDP-diacylglycerol to PG. It requires a divalent metal cation cofactor.

Reactions among these elements:
1. Dihydroxyacetone phosphate + NADH => Glycerol 3-phosphate + NAD; catalysed by Glycerol-3-phosphate dehydrogenase [NAD(+)], cytoplasmic (Gpd1)
2. CDP-DG(14:0/18:2(9Z,12Z)) + Glycerol 3-phosphate => PGP(14:0/18:2(9Z,12Z)) + Cytidine monophosphate; catalysed by CDP-diacylglycerol--glycerol-3-phosphate 3-phosphatidyltransferase, mitochondrial
3. Tetradecanoyl-CoA  + Glycerol 3-phosphate => Coenzyme A + LysoPA(14:0/0:0); catalysed by Glycerol-3-phosphate acyltransferase (Gpam), glycerol-3-phosphate acyltransferase
4. LysoPA(14:0/0:0) + Linoleoyl-CoA => Coenzyme A + PA(14:0/18:2(9Z,12Z)); catalysed by 1-Acyl-sn-glycerol-3-phosphate acyltransferase epsilon

Proteins:
Glycerol-3-phosphate dehydrogenase [NAD(+)], cytoplasmic (Gpd1, P13707); Glycerol-3-phosphate dehydrogenase [NAD(+)], cytoplasmic (Gpd1, Q5DTS5); 1-Acyl-sn-glycerol-3-phosphate acyltransferase epsilon (Agpat5, Q9D1E8); 1-acyl-sn-glycerol-3-phosphate acyltransferase epsilon (Agpat5, Q8CGN6); Phosphatidate cytidylyltransferase 2 (Cds2, Q99L43); Phosphatidate cytidylyltransferase 2 (Cds2, Q6NSU1); CDP-diacylglycerol--glycerol-3-phosphate 3-phosphatidyltransferase, mitochondrial (Pgs1, Q8BHF7); CDP-diacylglycerol--glycerol-3-phosphate 3-phosphatidyltransferase, mitochondrial (Pgs1, Q8R4R7); Phosphatidylglycerophosphatase and protein-tyrosine phosphatase 1 (Ptpmt1, Q66GT5); Phosphatidylglycerophosphatase and protein-tyrosine phosphatase 1 (Ptpmt1, Q9D622); Glycerol-3-phosphate acyltransferase; Cardiolipin synthase

Genes in the diagram:
Gpam, Crls1

Metabolites:
CDP-DG(14:0/18:2(9Z,12Z)); Coenzyme A; Cytidine monophosphate; Cytidine triphosphate; Dihydroxyacetone phosphate; Glycerol 3-phosphate; Hydrogen Ion; Linoleoyl-CoA; LysoPA(14:0/0:0); NAD; NADH; PA(14:0/18:2(9Z,12Z)); PG(16:0/16:0); PGP(14:0/18:2(9Z,12Z)); Phosphate; Pyrophosphate; Tetradecanoyl-CoA ; Water